# Cardiolipin Biosynthesis CL(i-13:0/14:0/18:0/22:0) (SMP0310503, PW316160)

Organism: Mus musculus
Category: Metabolite Pathway / Metabolic
Propagated by homology from PW233108

## Summary
Cardiolipin (CL) is an important component of the inner mitochondrial membrane where it constitutes about 20% of the total lipid composition. It is essential for the optimal function of numerous enzymes that are involved in mitochondrial energy metabolism (Wikipedia). Cardiolipin biosynthesis occurs mainly in the mitochondria, but there also exists an alternative synthesis route for CDP-diacylglycerol that takes place in the endoplasmic reticulum. This second route may supplement this pathway. All membrane-localized enzymes are coloured dark green in the image. First, dihydroxyacetone phosphate (or glycerone phosphate) from glycolysis is used by the cytosolic enzyme glycerol-3-phosphate dehydrogenase [NAD(+)] to synthesize sn-glycerol 3-phosphate. Second, the mitochondrial outer membrane enzyme glycerol-3-phosphate acyltransferase esterifies an acyl-group to the sn-1 position of sn-glycerol 3-phosphate to form 1-acyl-sn-glycerol 3-phosphate (lysophosphatidic acid or LPA). Third, the enzyme 1-acyl-sn-glycerol-3-phosphate acyltransferase converts LPA into phosphatidic acid (PA or 1,2-diacyl-sn-glycerol 3-phosphate) by esterifying an acyl-group to the sn-2 position of the glycerol backbone. PA is then transferred to the inner mitochondrial membrane to continue cardiolipin synthesis. Fourth, magnesium-dependent phosphatidate cytidylyltransferase catalyzes the conversion of PA into CDP-diacylglycerol. Fifth, CDP-diacylglycerol--glycerol-3-phosphate 3-phosphatidyltransferase synthesizes phosphatidylglycerophosphate (PGP). Sixth, phosphatidylglycerophosphatase and protein-tyrosine phosphatase dephosphorylates PGP to form phosphatidylglycerol (PG). Last, cardiolipin synthase catalyzes the synthesis of cardiolipin by transferring a phosphatidyl group from a second CDP-diacylglycerol to PG. It requires a divalent metal cation cofactor.

## Reactions among these elements
1. Dihydroxyacetone phosphate + NADH => Glycerol 3-phosphate + NAD; catalysed by Glycerol-3-phosphate dehydrogenase [NAD(+)], cytoplasmic (Gpd1)
2. Isotridecanoyl-CoA + Glycerol 3-phosphate => Coenzyme A + LysoPA(i-13:0/0:0); catalysed by Glycerol-3-phosphate acyltransferase

## Proteins
Glycerol-3-phosphate dehydrogenase [NAD(+)], cytoplasmic (Gpd1, P13707); Glycerol-3-phosphate dehydrogenase [NAD(+)], cytoplasmic (Gpd1, Q5DTS5); 1-Acyl-sn-glycerol-3-phosphate acyltransferase epsilon (Agpat5, Q9D1E8); 1-acyl-sn-glycerol-3-phosphate acyltransferase epsilon (Agpat5, Q8CGN6); Phosphatidate cytidylyltransferase 2 (Cds2, Q99L43); Phosphatidate cytidylyltransferase 2 (Cds2, Q6NSU1); CDP-diacylglycerol--glycerol-3-phosphate 3-phosphatidyltransferase, mitochondrial (Pgs1, Q8BHF7); CDP-diacylglycerol--glycerol-3-phosphate 3-phosphatidyltransferase, mitochondrial (Pgs1, Q8R4R7); Phosphatidylglycerophosphatase and protein-tyrosine phosphatase 1 (Ptpmt1, Q66GT5); Phosphatidylglycerophosphatase and protein-tyrosine phosphatase 1 (Ptpmt1, Q9D622); Glycerol-3-phosphate acyltransferase; Cardiolipin synthase

## Genes in the diagram
Gpam, Crls1

## Metabolites
CDP-DG(18:0/22:0); Coenzyme A; Cytidine monophosphate; Cytidine triphosphate; Dihydroxyacetone phosphate; Glycerol 3-phosphate; Hydrogen Ion; Isotridecanoyl-CoA; LysoPA(i-13:0/0:0); NAD; NADH; PG(16:0/16:0); Phosphate; Pyrophosphate; Tetradecanoyl-CoA ; Water

## References
PMID 3027100, PMID 3755721, PMID 3015943, PMID 1721057, PMID 16682971, PMID 16141072